no_parentheses (marichards/methanococcus): Selenocysteine metabolism
Organism: an organism or community that the file does not name
6 reactions and 4 genes.

reaction | equation | compartment | EC | gene rule | PMID
rxn09249_c0: Seryl-tRNA synthetase (selenocysteine) | ATP + L-Serine + tRNA(SeCys) ⇌ PPi + AMP + L-Seryl-tRNA(Sec) | cytoplasm | 6.1.1.11 | mmp0879 | -
rxn11751_c0: L-seryl-tRNA(Sec) kinase | ATP + L-Seryl-tRNA(Sec) ⇌ ADP + O-Phosphoseryl-tRNA(Sec) | cytoplasm | 2.7.1.- | mmp1490 | -
rxn11752_c0: O-phosphoseryl-tRNA(Sec) selenium transferase | H + Selenophosphate + O-Phosphoseryl-tRNA(Sec) ⇌ PPi + L-Selenocysteinyl-tRNA(Sec) | cytoplasm | 2.9.1.- | mmp0595 | -
rxn11950_c0: rxn11950 | L-Selenocysteinyl-tRNA(Sec) ⇌ Selenoprotein | cytoplasm | - | - | -
rxn11571_c0: Hydrogen selenide:NADP+ oxidoreductase | H2O + NADP + Selenide ⇌ H + NADPH + Selenite | cytoplasm | 1.8.1.- | mmp0959 | -
rxn07210_c0: Selenite:NADP+ oxidoreductase | H2O + NADP + Selenite ⇌ NADPH + Selenate | cytoplasm | 1.97.1.9 | - | -